Glycerophospholipid metabolism in an organism or community that the file does not name (part 1 of 2)
Subsystem of NT5048 (franciscozorrilla/melanie_screen_GEMs), a genome-scale metabolic model of an organism or community that the file does not name. It holds 173 reactions and 18 genes.
The model file names no subsystems; reactions are grouped by the subsystem or pathway that their identifiers have in BiGG, VMH, KEGG or MetaCyc, so a group may be only a fragment of its pathway.

reaction | equation | compartment | EC | gene rule | PMID
ACPPAT120: Acyl-(acyl carrier protein):phosphate acyltransferase (C12:0) | Dodecanoyl-ACP (n-C12:0ACP) + H+ + Phosphate -> Acyl carrier protein + Dodecanoly-phosphate (n-C12:0) | cytosol | - | NZ_CP070062_1_2555 | -
APG3PAT120: Acyl-phosphate:glycerol-3-phosphate acyltransferase (C12:0) | Dodecanoly-phosphate (n-C12:0) + Glycerol 3-phosphate -> 1-dodecanoyl-sn-glycerol 3-phosphate + H+ + Phosphate | cytosol | - | - | -
AGPAT120: 1-tetradecanoyl-sn-glycerol 3-phosphate O-acyltransferase (n-C12:0) | 1-dodecanoyl-sn-glycerol 3-phosphate + Dodecanoyl-ACP (n-C12:0ACP) -> Acyl carrier protein + 1,2-didodecanoyl-sn-glycerol 3-phosphate | cytosol | 2.3.1.51 | NZ_CP070062_1_1728 | -
DASYN120: CDP-diacylglycerol synthetase (n-C12:0) | CTP + H+ + 1,2-didodecanoyl-sn-glycerol 3-phosphate -> CDP-1,2-didodecanoylglycerol + Diphosphate | cytosol | 2.7.7.41 | NZ_CP070062_1_3133 or NZ_CP070062_1_61 | -
PGSA120: Phosphatidylglycerol synthase (n-C12:0) | CDP-1,2-didodecanoylglycerol + Glycerol 3-phosphate -> CMP + H+ + Phosphatidylglycerophosphate (didodecanoyl, n-C12:0) | cytosol | 2.7.8.5 | NZ_CP070062_1_2371 or NZ_CP070062_1_644 | -
PGPP120: Phosphatidylglycerol phosphate phosphatase (n-C14:0) | H2O + Phosphatidylglycerophosphate (didodecanoyl, n-C12:0) -> Phosphatidylglycerol (didodecanoyl, n-C12:0) + Phosphate | cytosol | 3.1.3.27 | - | -
PSSA120: Phosphatidylserine syntase (n-C12:0) | CDP-1,2-didodecanoylglycerol + L-Serine -> CMP + H+ + Phosphatidylserine (didodecanoyl, n-C12:0) | cytosol | 2.7.8.8 | NZ_CP070062_1_2504 | -
PSD120: Phosphatidylserine decarboxylase (n-C12:0) | H+ + Phosphatidylserine (didodecanoyl, n-C12:0) -> CO2 + Phosphatidylethanolamine (didodecanoyl, n-C12:0) | cytosol | 4.1.1.65 | NZ_CP070062_1_2505 | -
PAPA120: Phosphatidate phosphatase (n-C12:0) | H2O + 1,2-didodecanoyl-sn-glycerol 3-phosphate -> 1,2-Diacyl-sn-glycerol (didodecanoyl, n-C12:0) + Phosphate | cytosol | - | - | -
DAGK120: Diacylglycerol kinase (n-C12:0) | 1,2-Diacyl-sn-glycerol (didodecanoyl, n-C12:0) + ATP -> ADP + H+ + 1,2-didodecanoyl-sn-glycerol 3-phosphate | cytosol | - | NZ_CP070062_1_1435 | -
APH120: Acylphosphatase (C12:0) | Dodecanoly-phosphate (n-C12:0) + H2O -> Dodecanoate (n-C12:0) + 2 H+ + Phosphate | cytosol | - | - | -
ACPPAT140: Acyl-(acyl carrier protein):phosphate acyltransferase (C14:0) | H+ + Myristoyl-ACP (n-C14:0ACP) + Phosphate -> Acyl carrier protein + Tetradecanoyl-phosphate (n-C14:0) | cytosol | - | NZ_CP070062_1_2555 | -
APH140: Acylphosphatase (C14:0) | H2O + Tetradecanoyl-phosphate (n-C14:0) -> 2 H+ + Phosphate + Tetradecanoate (n-C14:0) | cytosol | - | - | -
ACPPAT141: Acyl-(acyl carrier protein):phosphate acyltransferase (C14:1) | H+ + Phosphate + Cis-tetradec-7-enoyl-[acyl-carrier protein] (n-C14:1) -> Acyl carrier protein + Tetradecanoyl-phosphate (n-C14:1) | cytosol | - | NZ_CP070062_1_2555 | -
APG3PAT141: Acyl-phosphate:glycerol-3-phosphate acyltransferase (C14:1) | Glycerol 3-phosphate + Tetradecanoyl-phosphate (n-C14:1) -> 1-tetradec-7-enoyl-sn-glycerol 3-phosphate + H+ + Phosphate | cytosol | - | - | -
AGPAT141: 1-tetradec-7-enoyl-sn-glycerol 3-phosphate O-acyltransferase (n-C14:1) | 1-tetradec-7-enoyl-sn-glycerol 3-phosphate + Cis-tetradec-7-enoyl-[acyl-carrier protein] (n-C14:1) -> Acyl carrier protein + 1,2-ditetradec-7-enoyl-sn-glycerol 3-phosphate | cytosol | 2.3.1.51 | - | -
DASYN141: CDP-diacylglycerol synthetase (n-C14:1) | CTP + H+ + 1,2-ditetradec-7-enoyl-sn-glycerol 3-phosphate -> CDP-1,2-ditetradec-7-enoylglycerol + Diphosphate | cytosol | 2.7.7.41 | NZ_CP070062_1_61 | -
PGSA141: Phosphatidylglycerol synthase (n-C14:1) | CDP-1,2-ditetradec-7-enoylglycerol + Glycerol 3-phosphate -> CMP + H+ + Phosphatidylglycerophosphate (ditetradec-7-enoyl, n-C14:1) | cytosol | - | NZ_CP070062_1_2371 | -
PGPP141: Phosphatidylglycerol phosphate phosphatase (n-C14:1) | H2O + Phosphatidylglycerophosphate (ditetradec-7-enoyl, n-C14:1) -> Phosphatidylglycerol (ditetradec-7-enoyl, n-C14:1) + Phosphate | cytosol | - | - | -
PSSA141: Phosphatidylserine syntase (n-C14:1) | CDP-1,2-ditetradec-7-enoylglycerol + L-Serine -> CMP + H+ + Phosphatidylserine (ditetradec-7-enoyl, n-C14:1) | cytosol | - | NZ_CP070062_1_2504 | -
PSD141: Phosphatidylserine decarboxylase (n-C14:1) | H+ + Phosphatidylserine (ditetradec-7-enoyl, n-C14:1) -> CO2 + Phosphatidylethanolamine (ditetradec-7-enoyl, n-C14:1) | cytosol | - | - | -
APH141: Acylphosphatase (C14:1) | H2O + Tetradecanoyl-phosphate (n-C14:1) -> 2 H+ + Phosphate + Tetradecenoate (n-C14:1) | cytosol | - | - | -
ACPPAT160: Acyl-(acyl carrier protein):phosphate acyltransferase (C16:0) | H+ + Palmitoyl-ACP (n-C16:0ACP) + Phosphate -> Acyl carrier protein + Hexadecanoyl-phosphate (n-C16:0) | cytosol | - | NZ_CP070062_1_2555 | -
APG3PAT160: Acyl-phosphate:glycerol-3-phosphate acyltransferase (C16:0) | Glycerol 3-phosphate + Hexadecanoyl-phosphate (n-C16:0) -> 1-hexadecanoyl-sn-glycerol 3-phosphate + H+ + Phosphate | cytosol | - | - | -
AGPAT160: 1-hexadecanoyl-sn-glycerol 3-phosphate O-acyltransferase (n-C16:0) | 1-hexadecanoyl-sn-glycerol 3-phosphate + Palmitoyl-ACP (n-C16:0ACP) -> Acyl carrier protein + 1,2-dihexadecanoyl-sn-glycerol 3-phosphate | cytosol | 2.3.1.51 | NZ_CP070062_1_1728 | -
DASYN160: CDP-diacylglycerol synthetase (n-C16:0) | CTP + H+ + 1,2-dihexadecanoyl-sn-glycerol 3-phosphate -> CDP-1,2-dihexadecanoylglycerol + Diphosphate | cytosol | 2.7.7.41 | NZ_CP070062_1_3133 or NZ_CP070062_1_61 | -
PGSA160: Phosphatidylglycerol synthase (n-C16:0) | CDP-1,2-dihexadecanoylglycerol + Glycerol 3-phosphate -> CMP + H+ + Phosphatidylglycerophosphate (dihexadecanoyl, n-C16:0) | cytosol | 2.7.8.5 | NZ_CP070062_1_2371 or NZ_CP070062_1_644 | -
PGPP160: Phosphatidylglycerol phosphate phosphatase (n-C16:0) | H2O + Phosphatidylglycerophosphate (dihexadecanoyl, n-C16:0) -> Phosphatidylglycerol (dihexadecanoyl, n-C16:0) + Phosphate | cytosol | 3.1.3.27 | - | -
PSSA160: Phosphatidylserine syntase (n-C16:0) | CDP-1,2-dihexadecanoylglycerol + L-Serine -> CMP + H+ + Phosphatidylserine (dihexadecanoyl, n-C16:0) | cytosol | 2.7.8.8 | NZ_CP070062_1_2504 | -
PSD160: Phosphatidylserine decarboxylase (n-C16:0) | H+ + Phosphatidylserine (dihexadecanoyl, n-C16:0) -> CO2 + Phosphatidylethanolamine (dihexadecanoyl, n-C16:0) | cytosol | 4.1.1.65 | NZ_CP070062_1_2505 | -
PAPA160: Phosphatidate phosphatase (n-C16:0) | H2O + 1,2-dihexadecanoyl-sn-glycerol 3-phosphate -> 1,2-Diacyl-sn-glycerol (dihexadecanoyl, n-C16:0) + Phosphate | cytosol | 3.1.3.4 | - | -
DAGK160: Diacylglycerol kinase (n-C16:0) | 1,2-Diacyl-sn-glycerol (dihexadecanoyl, n-C16:0) + ATP -> ADP + H+ + 1,2-dihexadecanoyl-sn-glycerol 3-phosphate | cytosol | 2.7.1.107 | NZ_CP070062_1_1435 | -
APH160: Acylphosphatase (C16:0) | H2O + Hexadecanoyl-phosphate (n-C16:0) -> 2 H+ + Hexadecanoate (n-C16:0) + Phosphate | cytosol | - | - | -
ACPPAT161: Acyl-(acyl carrier protein):phosphate acyltransferase (C16:1) | H+ + Cis-hexadec-9-enoyl-[acyl-carrier protein] (n-C16:1) + Phosphate -> Acyl carrier protein + Hexadecanoyl-phosphate (n-C16:1) | cytosol | - | NZ_CP070062_1_2555 | -
APG3PAT161: Acyl-phosphate:glycerol-3-phosphate acyltransferase (C16:1) | Glycerol 3-phosphate + Hexadecanoyl-phosphate (n-C16:1) -> 1-hexadec-9-enoyl-sn-glycerol 3-phosphate + H+ + Phosphate | cytosol | - | - | -
AGPAT161: 1-hexadec-7-enoyl-sn-glycerol 3-phosphate O-acyltransferase (n-C16:1) | 1-hexadec-9-enoyl-sn-glycerol 3-phosphate + Cis-hexadec-9-enoyl-[acyl-carrier protein] (n-C16:1) -> Acyl carrier protein + 1,2-dihexadec-9-enoyl-sn-glycerol 3-phosphate | cytosol | 2.3.1.51 | NZ_CP070062_1_1728 | -
DASYN161: CDP-diacylglycerol synthetase (n-C16:1) | CTP + H+ + 1,2-dihexadec-9-enoyl-sn-glycerol 3-phosphate -> CDP-1,2-dihexadec-9-enoylglycerol + Diphosphate | cytosol | 2.7.7.41 | NZ_CP070062_1_3133 or NZ_CP070062_1_61 | -
PGSA161: Phosphatidylglycerol synthase (n-C16:1) | CDP-1,2-dihexadec-9-enoylglycerol + Glycerol 3-phosphate -> CMP + H+ + Phosphatidylglycerophosphate (dihexadec-9-enoyl, n-C16:1) | cytosol | 2.7.8.5 | NZ_CP070062_1_2371 or NZ_CP070062_1_644 | -
PGPP161: Phosphatidylglycerol phosphate phosphatase (n-C16:1) | H2O + Phosphatidylglycerophosphate (dihexadec-9-enoyl, n-C16:1) -> Phosphatidylglycerol (dihexadec-9-enoyl, n-C16:1) + Phosphate | cytosol | 3.1.3.27 | - | -
PSSA161: Phosphatidylserine syntase (n-C16:1) | CDP-1,2-dihexadec-9-enoylglycerol + L-Serine -> CMP + H+ + Phosphatidylserine (dihexadec-9-enoyl, n-C16:1) | cytosol | 2.7.8.8 | NZ_CP070062_1_2504 | -
PSD161: Phosphatidylserine decarboxylase (n-C16:1) | H+ + Phosphatidylserine (dihexadec-9-enoyl, n-C16:1) -> CO2 + Phosphatidylethanolamine (dihexadec-9enoyl, n-C16:1) | cytosol | 4.1.1.65 | NZ_CP070062_1_2505 | -
APH161: Acylphosphatase (C16:1) | H2O + Hexadecanoyl-phosphate (n-C16:1) -> 2 H+ + Hexadecenoate (n-C16:1) + Phosphate | cytosol | - | - | -
ACPPAT180: Acyl-(acyl carrier protein):phosphate acyltransferase (C18:0) | H+ + Octadecanoyl-ACP (n-C18:0ACP) + Phosphate -> Acyl carrier protein + Octadecanoyl-phosphate (n-C18:0) | cytosol | - | NZ_CP070062_1_2555 | -
APG3PAT180: Acyl-phosphate:glycerol-3-phosphate acyltransferase (C18:0) | Glycerol 3-phosphate + Octadecanoyl-phosphate (n-C18:0) -> 1-octadecanoyl-sn-glycerol 3-phosphate + H+ + Phosphate | cytosol | - | - | -
AGPAT180: 1-octadecanoyl-sn-glycerol 3-phosphate O-acyltransferase (n-C18:0) | 1-octadecanoyl-sn-glycerol 3-phosphate + Octadecanoyl-ACP (n-C18:0ACP) -> Acyl carrier protein + 1,2-dioctadecanoyl-sn-glycerol 3-phosphate | cytosol | 2.3.1.51 | NZ_CP070062_1_1728 | -
DASYN180: CDP-diacylglycerol synthetase (n-C18:0) | CTP + H+ + 1,2-dioctadecanoyl-sn-glycerol 3-phosphate -> CDP-1,2-dioctadecanoylglycerol + Diphosphate | cytosol | 2.7.7.41 | NZ_CP070062_1_3133 or NZ_CP070062_1_61 | -
PGSA180: Phosphatidylglycerol synthase (n-C18:0) | CDP-1,2-dioctadecanoylglycerol + Glycerol 3-phosphate -> CMP + H+ + Phosphatidylglycerophosphate (dioctadecanoyl, n-C18:0) | cytosol | 2.7.8.5 | NZ_CP070062_1_2371 or NZ_CP070062_1_644 | -
PGPP180: Phosphatidylglycerol phosphate phosphatase (n-C18:0) | H2O + Phosphatidylglycerophosphate (dioctadecanoyl, n-C18:0) -> Phosphatidylglycerol (dioctadecanoyl, n-C18:0) + Phosphate | cytosol | 3.1.3.27 | - | -
PSSA180: Phosphatidylserine syntase (n-C18:0) | CDP-1,2-dioctadecanoylglycerol + L-Serine -> CMP + H+ + Phosphatidylserine (dioctadecanoyl, n-C18:0) | cytosol | 2.7.8.8 | NZ_CP070062_1_2504 | -
PSD180: Phosphatidylserine decarboxylase (n-C18:0) | H+ + Phosphatidylserine (dioctadecanoyl, n-C18:0) -> CO2 + Phosphatidylethanolamine (dioctadecanoyl, n-C18:0) | cytosol | 4.1.1.65 | NZ_CP070062_1_2505 | -
PAPA180: Phosphatidate phosphatase (n-C18:0) | H2O + 1,2-dioctadecanoyl-sn-glycerol 3-phosphate -> 1,2-Diacyl-sn-glycerol (dioctadecanoyl, n-C18:0) + Phosphate | cytosol | - | - | -
DAGK180: Diacylglycerol kinase (n-C18:0) | 1,2-Diacyl-sn-glycerol (dioctadecanoyl, n-C18:0) + ATP -> ADP + H+ + 1,2-dioctadecanoyl-sn-glycerol 3-phosphate | cytosol | - | NZ_CP070062_1_1435 | -
APH180: Acylphosphatase (C18:0) | H2O + Octadecanoyl-phosphate (n-C18:0) -> 2 H+ + Octadecanoate (n-C18:0) + Phosphate | cytosol | - | - | -
ACPPAT181: Acyl-(acyl carrier protein):phosphate acyltransferase (C18:1) | H+ + Cis-octadec-11-enoyl-[acyl-carrier protein] (n-C18:1) + Phosphate -> Acyl carrier protein + Octadecanoyl-phosphate (n-C18:1) | cytosol | - | NZ_CP070062_1_2555 | -
APG3PAT181: Acyl-phosphate:glycerol-3-phosphate acyltransferase (C18:1) | Glycerol 3-phosphate + Octadecanoyl-phosphate (n-C18:1) -> 1-octadec-11-enoyl-sn-glycerol 3-phosphate + H+ + Phosphate | cytosol | - | - | -
AGPAT181: 1-octadec-7-enoyl-sn-glycerol 3-phosphate O-acyltransferase (n-C18:1) | 1-octadec-11-enoyl-sn-glycerol 3-phosphate + Cis-octadec-11-enoyl-[acyl-carrier protein] (n-C18:1) -> Acyl carrier protein + 1,2-dioctadec-11-enoyl-sn-glycerol 3-phosphate | cytosol | 2.3.1.51 | NZ_CP070062_1_1728 | -
DASYN181: CDP-diacylglycerol synthetase (n-C18:1) | CTP + H+ + 1,2-dioctadec-11-enoyl-sn-glycerol 3-phosphate -> CDP-1,2-dioctadec-11-enoylglycerol + Diphosphate | cytosol | 2.7.7.41 | NZ_CP070062_1_3133 or NZ_CP070062_1_61 | -
PGSA181: Phosphatidylglycerol synthase (n-C18:1) | CDP-1,2-dioctadec-11-enoylglycerol + Glycerol 3-phosphate -> CMP + H+ + Phosphatidylglycerophosphate (dioctadec-11-enoyl, n-C18:1) | cytosol | 2.7.8.5 | NZ_CP070062_1_2371 or NZ_CP070062_1_644 | -
PGPP181: Phosphatidylglycerol phosphate phosphatase (n-C18:1) | H2O + Phosphatidylglycerophosphate (dioctadec-11-enoyl, n-C18:1) -> Phosphatidylglycerol (dioctadec-11-enoyl, n-C18:1) + Phosphate | cytosol | 3.1.3.27 | - | -
PSSA181: Phosphatidylserine syntase (n-C18:1) | CDP-1,2-dioctadec-11-enoylglycerol + L-Serine -> CMP + H+ + Phosphatidylserine (dioctadec-11-enoyl, n-C18:1) | cytosol | 2.7.8.8 | NZ_CP070062_1_2504 | -
PSD181: Phosphatidylserine decarboxylase (n-C18:1) | H+ + Phosphatidylserine (dioctadec-11-enoyl, n-C18:1) -> CO2 + Phosphatidylethanolamine (dioctadec-11-enoyl, n-C18:1) | cytosol | 4.1.1.65 | NZ_CP070062_1_2505 | -
APH181: Acylphosphatase (C18:1) | H2O + Octadecanoyl-phosphate (n-C18:1) -> 2 H+ + Octadecenoate (n-C18:1) + Phosphate | cytosol | - | - | -
ALR4x: Aldose reductase (acetol) | Acetol + H+ + NADH -> (R)-Propane-1,2-diol + NAD+ | cytosol | - | NZ_CP070062_1_1510 | -
DAGK141: Diacylglycerol kinase (n-C14:1) | 1,2-Diacyl-sn-glycerol (ditetradec-7-enoyl, n-C14:1) + ATP -> ADP + H+ + 1,2-ditetradec-7-enoyl-sn-glycerol 3-phosphate | cytosol | - | NZ_CP070062_1_1435 | -
DAGK161: Diacylglycerol kinase (n-C16:1) | 1,2-Diacyl-sn-glycerol (dihexadec-9-enoyl, n-C16:1) + ATP -> ADP + H+ + 1,2-dihexadec-9-enoyl-sn-glycerol 3-phosphate | cytosol | - | NZ_CP070062_1_1435 | -
DAGK181: Diacylglycerol kinase (n-C18:1) | 1,2-Diacyl-sn-glycerol (dioctadec-11-enoyl, n-C18:1) + ATP -> ADP + H+ + 1,2-dioctadec-11-enoyl-sn-glycerol 3-phosphate | cytosol | - | NZ_CP070062_1_1435 | -
GPDDA1: Glycerophosphodiester phosphodiesterase (Glycerophosphocholine) | Sn-Glycero-3-phosphocholine + H2O -> Choline + Glycerol 3-phosphate + H+ | cytosol | 3.1.4.46 | NZ_CP070062_1_1436 or NZ_CP070062_1_335 | -
G3PAT120: Glycerol-3-phosphate acyltransferase (C12:0) | Dodecanoyl-ACP (n-C12:0ACP) + Glycerol 3-phosphate -> 1-dodecanoyl-sn-glycerol 3-phosphate + Acyl carrier protein | cytosol | 2.3.1.15 | NZ_CP070062_1_135 or NZ_CP070062_1_2555 | -
G3PAT140: Glycerol-3-phosphate acyltransferase (C14:0) | Glycerol 3-phosphate + Myristoyl-ACP (n-C14:0ACP) -> 1-tetradecanoyl-sn-glycerol 3-phosphate + Acyl carrier protein | cytosol | 2.3.1.15 | NZ_CP070062_1_135 or NZ_CP070062_1_2555 | -
AGPAT140: 1-tetradecanoyl-sn-glycerol 3-phosphate O-acyltransferase (n-C14:0) | 1-tetradecanoyl-sn-glycerol 3-phosphate + Myristoyl-ACP (n-C14:0ACP) -> Acyl carrier protein + 1,2-ditetradecanoyl-sn-glycerol 3-phosphate | cytosol | 2.3.1.51 | NZ_CP070062_1_1728 | -
DASYN140: CDP-diacylglycerol synthetase (n-C14:0) | CTP + H+ + 1,2-ditetradecanoyl-sn-glycerol 3-phosphate -> CDP-1,2-ditetradecanoylglycerol + Diphosphate | cytosol | 2.7.7.41 | NZ_CP070062_1_3133 or NZ_CP070062_1_61 | -
PGSA140: Phosphatidylglycerol synthase (n-C14:0) | CDP-1,2-ditetradecanoylglycerol + Glycerol 3-phosphate -> CMP + H+ + Phosphatidylglycerophosphate (ditetradecanoyl, n-C14:0) | cytosol | - | NZ_CP070062_1_2371 or NZ_CP070062_1_644 | -
PGPP140: Phosphatidylglycerol phosphate phosphatase (n-C14:0) | H2O + Phosphatidylglycerophosphate (ditetradecanoyl, n-C14:0) -> Phosphatidylglycerol (ditetradecanoyl, n-C14:0) + Phosphate | cytosol | - | - | -
PSSA140: Phosphatidylserine syntase (n-C14:0) | CDP-1,2-ditetradecanoylglycerol + L-Serine -> CMP + H+ + Phosphatidylserine (ditetradecanoyl, n-C14:0) | cytosol | - | NZ_CP070062_1_2504 | -
PSD140: Phosphatidylserine decarboxylase (n-C14:0) | H+ + Phosphatidylserine (ditetradecanoyl, n-C14:0) -> CO2 + Phosphatidylethanolamine (ditetradecanoyl, n-C14:0) | cytosol | - | NZ_CP070062_1_2505 | -
PAPA140: Phosphatidate phosphatase (n-C14:0) | H2O + 1,2-ditetradecanoyl-sn-glycerol 3-phosphate -> 1,2-Diacyl-sn-glycerol (ditetradecanoyl, n-C14:0) + Phosphate | cytosol | - | - | -
DAGK140: Diacylglycerol kinase (n-C14:0) | 1,2-Diacyl-sn-glycerol (ditetradecanoyl, n-C14:0) + ATP -> ADP + H+ + 1,2-ditetradecanoyl-sn-glycerol 3-phosphate | cytosol | - | NZ_CP070062_1_1435 | -
G3PAT141: Glycerol-3-phosphate acyltransferase (C14:1) | Glycerol 3-phosphate + Cis-tetradec-7-enoyl-[acyl-carrier protein] (n-C14:1) -> 1-tetradec-7-enoyl-sn-glycerol 3-phosphate + Acyl carrier protein | cytosol | 2.3.1.15 | NZ_CP070062_1_2555 | -
G3PAT160: Glycerol-3-phosphate acyltransferase (C16:0) | Glycerol 3-phosphate + Palmitoyl-ACP (n-C16:0ACP) -> 1-hexadecanoyl-sn-glycerol 3-phosphate + Acyl carrier protein | cytosol | 2.3.1.15 | NZ_CP070062_1_135 or NZ_CP070062_1_2555 or NZ_CP070062_1_731 | -
G3PAT161: Glycerol-3-phosphate acyltransferase (C16:1) | Glycerol 3-phosphate + Cis-hexadec-9-enoyl-[acyl-carrier protein] (n-C16:1) -> 1-hexadec-9-enoyl-sn-glycerol 3-phosphate + Acyl carrier protein | cytosol | 2.3.1.15 | NZ_CP070062_1_135 or NZ_CP070062_1_2555 or NZ_CP070062_1_731 | -
G3PAT180: Glycerol-3-phosphate acyltransferase (C18:0) | Glycerol 3-phosphate + Octadecanoyl-ACP (n-C18:0ACP) -> 1-octadecanoyl-sn-glycerol 3-phosphate + Acyl carrier protein | cytosol | 2.3.1.15 | NZ_CP070062_1_135 or NZ_CP070062_1_2555 or NZ_CP070062_1_731 | -
G3PAT181: Glycerol-3-phosphate acyltransferase (C18:1) | Glycerol 3-phosphate + Cis-octadec-11-enoyl-[acyl-carrier protein] (n-C18:1) -> 1-octadec-11-enoyl-sn-glycerol 3-phosphate + Acyl carrier protein | cytosol | 2.3.1.15 | NZ_CP070062_1_135 or NZ_CP070062_1_2555 or NZ_CP070062_1_731 | -
G3PD1: Glycerol-3-phosphate dehydrogenase (NAD) | Glycerol 3-phosphate + NAD+ <-> Dihydroxyacetone phosphate + H+ + NADH | cytosol | 1.1.1.94 | NZ_CP070062_1_1562 or NZ_CP070062_1_730 | -
GPDDA1pp: Glycerophosphodiester phosphodiesterase (Glycerophosphocholine) | Sn-Glycero-3-phosphocholine + H2O -> Choline + Glycerol 3-phosphate + H+ | periplasm | 3.1.4.46 | - | -
GPDDA3: Glycerophosphodiester phosphodiesterase (Glycerophosphoserine) | Glycerophosphoserine + H2O -> Glycerol 3-phosphate + H+ + L-Serine | cytosol | 3.1.4.46 | NZ_CP070062_1_1436 | -
GPDDA3pp: Glycerophosphodiester phosphodiesterase (Glycerophosphoserine) | Glycerophosphoserine + H2O -> Glycerol 3-phosphate + H+ + L-Serine | periplasm | 3.1.4.46 | - | -
GPDDA5: Glycerophosphodiester phosphodiesterase (Glycerophosphoinositol) | Sn-Glycero-3-phospho-1-inositol + H2O -> Glycerol 3-phosphate + H+ + Myo-Inositol | cytosol | 3.1.4.44 | NZ_CP070062_1_1436 | -
LPLIPAL2A160: Lysophospholipase L2 (2-acylglycerophosphotidate, n-C16:0) | 2-hexadecanoyl-sn-glycerol 3-phosphate + H2O -> Glycerol 3-phosphate + 2 H+ + Hexadecanoate (n-C16:0) | cytosol | 3.1.1.5 | NZ_CP070062_1_2655 | -
LPLIPAL2A180: Lysophospholipase L2 (2-acylglycerophosphotidate, n-C18:0) | 2-octadecanoyl-sn-glycerol 3-phosphate + H2O -> Glycerol 3-phosphate + 2 H+ + Octadecanoate (n-C18:0) | cytosol | 3.1.1.5 | NZ_CP070062_1_2655 | -
LPLIPAL2A181: Lysophospholipase L2 (2-acylglycerophosphotidate, n-C18:1) | 2-octadec-11-enoyl-sn-glycerol 3-phosphate + H2O -> Glycerol 3-phosphate + 2 H+ + Octadecenoate (n-C18:1) | cytosol | - | NZ_CP070062_1_2655 | -